Valine, leucine, and isoleucine metabolism in Veillonella sp oral taxon 158 str F0412
Subsystem of AGORA2 Veillonella sp oral taxon 158 str F0412, a genome-scale metabolic model of Veillonella sp oral taxon 158 str F0412, version 2.01. It holds 22 reactions and 15 genes.

1. (R)-2,3-Dihydroxy-3-methylpentanoate:NADP+ oxidoreductase, EC 1.1.1.86
   (R)-2,3-Dihydroxy-3-methylpentanoate + Nicotinamide adenine dinucleotide phosphate <-> (R)-3-Hydroxy-3-methyl-2-oxopentanoate + proton + Nicotinamide adenine dinucleotide phosphate - reduced  (cytosol)
   Genes: Veillonella_sp_oral_taxon_158_str_F0412__.RAST.CDS.1778 or Veillonella_sp_oral_taxon_158_str_F0412__.RAST.CDS.1777

2. (S)-2-Aceto-2-hydroxybutanoate isomerase, EC 1.1.1.86, 5.4.99.3
   (S)-2-Aceto-2-hydroxybutanoate <-> (R)-3-Hydroxy-3-methyl-2-oxopentanoate  (cytosol)
   Genes: Veillonella_sp_oral_taxon_158_str_F0412__.RAST.CDS.1777 or Veillonella_sp_oral_taxon_158_str_F0412__.RAST.CDS.1778

3. dihydroxy-acid dehydratase (2,3-dihydroxy-3-methylbutanoate), EC 4.2.1.9
   (R)-2,3-Dihydroxy-3-methylbutanoate -> 3-methyl-2-oxobutanoate + Water  (cytosol)
   Genes: Veillonella_sp_oral_taxon_158_str_F0412__.RAST.CDS.1783

4. 3-methyl-2-oxobutanoate synthase, EC 2.3.3.13, 4.1.3.12
   3-Carboxy-3-hydroxy-4-methylpentanoate + Coenzyme A + proton <-> 3-methyl-2-oxobutanoate + Acetyl-CoA + Water  (cytosol)
   Genes: Veillonella_sp_oral_taxon_158_str_F0412__.RAST.CDS.930

5. Valine Transaminase, EC 2.6.1.42, 2.6.1.6
   2-Oxoglutarate + L-valine <-> 3-methyl-2-oxobutanoate + L-glutamate  (cytosol)
   Genes: Veillonella_sp_oral_taxon_158_str_F0412__.RAST.CDS.1994

6. Isoleucine Transaminase, EC 2.6.1.42
   2-Oxoglutarate + L-isoleucine <-> 3-methyl-2-oxopentanoate + L-glutamate  (cytosol)
   Genes: Veillonella_sp_oral_taxon_158_str_F0412__.RAST.CDS.1994

7. 2-oxoisovalerate dehydrogenase (acylating; 3-methyl-2-oxopentanoate), EC 1.2.1.25
   3-methyl-2-oxopentanoate + Coenzyme A + Nicotinamide adenine dinucleotide -> 2-methylbutanoyl-CoA(4-) + Carbon dioxide + Nicotinamide adenine dinucleotide - reduced  (cytosol)

8. Leucine Transaminase, EC 2.6.1.42, 2.6.1.6, 2.6.1.67
   2-Oxoglutarate + L-leucine <-> 4-methyl-2-oxopentanoate + L-glutamate  (cytosol)
   Genes: Veillonella_sp_oral_taxon_158_str_F0412__.RAST.CDS.1994

9. 2-oxoisovalerate dehydrogenase (acylating; 4-methyl-2-oxopentaoate), EC 1.2.1.25
   4-methyl-2-oxopentanoate + Coenzyme A + Nicotinamide adenine dinucleotide <-> Carbon dioxide + Isovaleryl-CoA + Nicotinamide adenine dinucleotide - reduced  (cytosol)

10. Dihydroxy-acid dehydratase (2,3-dihydroxy-3-methylpentanoate), EC 4.2.1.9
   (R)-2,3-Dihydroxy-3-methylpentanoate -> 3-methyl-2-oxopentanoate + Water  (cytosol)
   Genes: Veillonella_sp_oral_taxon_158_str_F0412__.RAST.CDS.1783

11. 3-isopropylmalate dehydrogenase (EC 1.1.1.85)
   3-Carboxy-2-hydroxy-4-methylpentanoate + Nicotinamide adenine dinucleotide <-> 3-Carboxy-4-methyl-2-oxopentanoate + proton + Nicotinamide adenine dinucleotide - reduced  (cytosol)
   Genes: Veillonella_sp_oral_taxon_158_str_F0412__.RAST.CDS.927

12. 3-isopropylmalate dehydratase, EC 4.2.1.33
   3-Carboxy-2-hydroxy-4-methylpentanoate <-> 2-Isopropylmaleate + Water  (cytosol)
   Genes: Veillonella_sp_oral_taxon_158_str_F0412__.RAST.CDS.928 or Veillonella_sp_oral_taxon_158_str_F0412__.RAST.CDS.929 or (Veillonella_sp_oral_taxon_158_str_F0412__.RAST.CDS.929 and Veillonella_sp_oral_taxon_158_str_F0412__.RAST.CDS.928)

13. 2-isopropylmalate hydratase, EC 4.2.1.33
   2-Isopropylmaleate + Water <-> 3-Carboxy-3-hydroxy-4-methylpentanoate  (cytosol)
   Genes: Veillonella_sp_oral_taxon_158_str_F0412__.RAST.CDS.928 or Veillonella_sp_oral_taxon_158_str_F0412__.RAST.CDS.929 or (Veillonella_sp_oral_taxon_158_str_F0412__.RAST.CDS.928 and Veillonella_sp_oral_taxon_158_str_F0412__.RAST.CDS.929)

14. ketol-acid reductoisomerase (2,3-dihydroxy-3-methylbutanoate), EC 1.1.1.86
   (R)-2,3-Dihydroxy-3-methylbutanoate + Nicotinamide adenine dinucleotide phosphate <-> (S)-2-Acetolactate + proton + Nicotinamide adenine dinucleotide phosphate - reduced  (cytosol)
   Genes: Veillonella_sp_oral_taxon_158_str_F0412__.RAST.CDS.1778 or Veillonella_sp_oral_taxon_158_str_F0412__.RAST.CDS.1777

15. 2-Acetolactate pyruvate-lyase (carboxylating), EC 2.2.1.6
   (S)-2-Acetolactate + Thiamine diphosphate <-> Hydroxy ethyl Thiamin diphosphate + Pyruvate  (cytosol)
   Genes: (Veillonella_sp_oral_taxon_158_str_F0412__.RAST.CDS.1781 or Veillonella_sp_oral_taxon_158_str_F0412__.RAST.CDS.1647 or Veillonella_sp_oral_taxon_158_str_F0412__.RAST.CDS.1646) and (Veillonella_sp_oral_taxon_158_str_F0412__.RAST.CDS.1645 or Veillonella_sp_oral_taxon_158_str_F0412__.RAST.CDS.1780)

16. (S)-2-Aceto-2-hydroxybutanoate pyruvate-lyase (carboxylating), EC 2.2.1.6
   2-Oxobutanoate + Hydroxy ethyl Thiamin diphosphate <-> (S)-2-Aceto-2-hydroxybutanoate + Thiamine diphosphate  (cytosol)
   Genes: (Veillonella_sp_oral_taxon_158_str_F0412__.RAST.CDS.1647 or Veillonella_sp_oral_taxon_158_str_F0412__.RAST.CDS.1781 or Veillonella_sp_oral_taxon_158_str_F0412__.RAST.CDS.1646) and (Veillonella_sp_oral_taxon_158_str_F0412__.RAST.CDS.1780 or Veillonella_sp_oral_taxon_158_str_F0412__.RAST.CDS.1645)

17. pyruvatethiamin diphosphate acetaldehydetransferase, EC 2.2.1.6
   proton + Pyruvate + Thiamine diphosphate -> Carbon dioxide + Hydroxy ethyl Thiamin diphosphate  (cytosol)
   Genes: (Veillonella_sp_oral_taxon_158_str_F0412__.RAST.CDS.1646 or Veillonella_sp_oral_taxon_158_str_F0412__.RAST.CDS.1647 or Veillonella_sp_oral_taxon_158_str_F0412__.RAST.CDS.1781) and (Veillonella_sp_oral_taxon_158_str_F0412__.RAST.CDS.1645 or Veillonella_sp_oral_taxon_158_str_F0412__.RAST.CDS.1780)

18. (S)-2-Acetolactate isomerase, EC 5.4.99.3, 1.1.1.86
   (S)-2-Acetolactate <-> 2-Oxo-3-hydroxyisovalerate  (cytosol)
   Genes: Veillonella_sp_oral_taxon_158_str_F0412__.RAST.CDS.1778 or Veillonella_sp_oral_taxon_158_str_F0412__.RAST.CDS.1777

19. ketol-acid reductoisomerase (2,3-dihydroxy-3-methylbutanoate), EC 1.1.1.86
   (R)-2,3-Dihydroxy-3-methylbutanoate + Nicotinamide adenine dinucleotide phosphate <-> 2-Oxo-3-hydroxyisovalerate + proton + Nicotinamide adenine dinucleotide phosphate - reduced  (cytosol)
   Genes: Veillonella_sp_oral_taxon_158_str_F0412__.RAST.CDS.1777 or Veillonella_sp_oral_taxon_158_str_F0412__.RAST.CDS.1778

20. 2-Methylacetyl-CoA thiolase, EC 2.3.1.16
   2-methylacetoacetyl-CoA(4-) + Coenzyme A -> Acetyl-CoA + Propanoyl-CoA  (cytosol)
   Genes: Veillonella_sp_oral_taxon_158_str_F0412__.RAST.CDS.1903

21. Methylmalonyl Coenzyme A Decarboxylase, EC 4.1.1.9
   proton + (S)-methylmalonyl-CoA(5-) -> Carbon dioxide + Propanoyl-CoA  (cytosol)

22. methylmalonate-semialdehyde dehydrogenase (propanol), EC 1.2.1.27
   Coenzyme A + Nicotinamide adenine dinucleotide + Propanal -> proton + Nicotinamide adenine dinucleotide - reduced + Propanoyl-CoA  (cytosol)
   Genes: Veillonella_sp_oral_taxon_158_str_F0412__.RAST.CDS.290

Genes: Veillonella_sp_oral_taxon_158_str_F0412__.RAST.CDS.1778, Veillonella_sp_oral_taxon_158_str_F0412__.RAST.CDS.1777, Veillonella_sp_oral_taxon_158_str_F0412__.RAST.CDS.930, Veillonella_sp_oral_taxon_158_str_F0412__.RAST.CDS.1647, Veillonella_sp_oral_taxon_158_str_F0412__.RAST.CDS.1781, Veillonella_sp_oral_taxon_158_str_F0412__.RAST.CDS.1646, Veillonella_sp_oral_taxon_158_str_F0412__.RAST.CDS.1780, Veillonella_sp_oral_taxon_158_str_F0412__.RAST.CDS.1645, Veillonella_sp_oral_taxon_158_str_F0412__.RAST.CDS.1783, Veillonella_sp_oral_taxon_158_str_F0412__.RAST.CDS.1994, Veillonella_sp_oral_taxon_158_str_F0412__.RAST.CDS.927, Veillonella_sp_oral_taxon_158_str_F0412__.RAST.CDS.928, Veillonella_sp_oral_taxon_158_str_F0412__.RAST.CDS.929, Veillonella_sp_oral_taxon_158_str_F0412__.RAST.CDS.1903, Veillonella_sp_oral_taxon_158_str_F0412__.RAST.CDS.290